Cardiolipin Biosynthesis CL(a-13:0/a-15:0/i-15:0/i-22:0) (SMP0044144, PW045048)

Organism: Homo sapiens
Category: Disease

Summary:
Cardiolipin (CL) is an important component of the inner mitochondrial membrane where it constitutes about 20% of the total lipid composition. It is essential for the optimal function of numerous enzymes that are involved in mitochondrial energy metabolism. (Wikipedia) Cardiolipin biosynthesis occurs mainly in the mitochondria, but there also exists an alternative synthesis route for CDP-diacylglycerol that takes place in the endoplasmic reticulum. This second route may supplement this pathway. All membrane-localized enzymes are coloured dark green in the image. First, dihydroxyacetone phosphate (or glycerone phosphate) from glycolysis is used by the cytosolic enzyme glycerol-3-phosphate dehydrogenase [NAD(+)] to synthesize sn-glycerol 3-phosphate. Second, the mitochondrial outer membrane enzyme glycerol-3-phosphate acyltransferase esterifies an acyl-group to the sn-1 position of sn-glycerol 3-phosphate to form 1-acyl-sn-glycerol 3-phosphate (lysophosphatidic acid or LPA). Third, the enzyme 1-acyl-sn-glycerol-3-phosphate acyltransferase converts LPA into phosphatidic acid (PA or 1,2-diacyl-sn-glycerol 3-phosphate) by esterifying an acyl-group to the sn-2 position of the glycerol backbone. PA is then transferred to the inner mitochondrial membrane to continue cardiolipin synthesis. Fourth, magnesium-dependent phosphatidate cytidylyltransferase catalyzes the conversion of PA into CDP-diacylglycerol. Fifth, CDP-diacylglycerol--glycerol-3-phosphate 3-phosphatidyltransferase synthesizes phosphatidylglycerophosphate (PGP). Sixth, phosphatidylglycerophosphatase and protein-tyrosine phosphatase dephosphorylates PGP to form phosphatidylglycerol (PG). Last, cardiolipin synthase catalyzes the synthesis of cardiolipin by transferring a phosphatidyl group from a second CDP-diacylglycerol to PG. It requires a divalent metal cation cofactor. Newly synthesized cardiolipins undergo remodeling, a process carried out by the enzyme tafazzin. A mutated tafazzin gene disrupts this post-synthetic remodeling and causes Barth syndrome (BTHS), an X-linked human disease (PMID: 16973164). BTHS patients seem to lack acyl specificity and consequently, many potential cardiolipin species can exist (PMID: 16226238).

Reactions and transport:
1. NADH + Dihydroxyacetone phosphate + Hydrogen Ion => NAD + Glycerol 3-phosphate; catalysed by Glycerol-3-phosphate dehydrogenase [NAD(+)], cytoplasmic (GPD1)
2. Anteisotridecanoyl-CoA + Glycerol 3-phosphate => Coenzyme A + LPA(a-13:0/0:0); catalysed by Glycerol-3-phosphate acyltransferase 1, mitochondrial (GPAM)
3. Anteisopentadecanoyl-CoA + LPA(a-13:0/0:0) => Coenzyme A + PA(a-13:0/a-15:0); catalysed by 1-acyl-sn-glycerol-3-phosphate acyltransferase epsilon (AGPAT5)
4. Cytidine triphosphate + PA(a-13:0/a-15:0) => CDP-DG(a-13:0/a-15:0) + Pyrophosphate; catalysed by Phosphatidate cytidylyltransferase 2 (CDS2); EC 2.7.7.41
5. CDP-DG(a-13:0/a-15:0) + Glycerol 3-phosphate => Cytidine monophosphate + PGP(a-13:0/a-15:0); catalysed by CDP-diacylglycerol--glycerol-3-phosphate 3-phosphatidyltransferase, mitochondrial (PGS1); EC 2.7.8.5
6. Water + PGP(a-13:0/a-15:0) => PG(a-13:0/a-15:0) + Phosphate; catalysed by Phosphatidylglycerophosphatase and protein-tyrosine phosphatase 1 (PTPMT1)
7. PG(a-13:0/a-15:0) + CDP-DG(i-15:0/i-22:0) => Cytidine monophosphate + CL(a-13:0/a-15:0/i-15:0/i-22:0); catalysed by Cardiolipin synthase (CRLS1)

Linked pathways:
Glycolysis via Dihydroxyacetone phosphate

Proteins:
Phosphatidate cytidylyltransferase 2 (CDS2, O95674); Cardiolipin synthase (CRLS1, Q9UJA2); CDP-diacylglycerol--glycerol-3-phosphate 3-phosphatidyltransferase, mitochondrial (PGS1, Q32NB8); Glycerol-3-phosphate acyltransferase 1, mitochondrial (GPAM, Q9HCL2); Glycerol-3-phosphate dehydrogenase [NAD(+)], cytoplasmic (GPD1, P21695); Phosphatidylglycerophosphatase and protein-tyrosine phosphatase 1 (PTPMT1, Q8WUK0); 1-acyl-sn-glycerol-3-phosphate acyltransferase epsilon (AGPAT5, Q9NUQ2)

Metabolites:
Anteisopentadecanoyl-CoA; Anteisotridecanoyl-CoA; CDP-DG(a-13:0/a-15:0); CDP-DG(i-15:0/i-22:0); CL(a-13:0/a-15:0/i-15:0/i-22:0); Coenzyme A; Cytidine monophosphate; Cytidine triphosphate; Dihydroxyacetone phosphate; Glycerol 3-phosphate; Hydrogen Ion; LPA(a-13:0/0:0); NAD; NADH; PA(a-13:0/a-15:0); PG(a-13:0/a-15:0); PGP(a-13:0/a-15:0); Phosphate; Pyrophosphate; Water

References:
PMID 16678169, PMID 21173190, PMID 22409430, PMID 18238778, PMID 16460752, PMID 24549054, PMID 7772607, PMID 14702039, PMID 17974005